Cutibacterium_4 (cgj-tang/MAMBO_MCMC_run): Pyrimidine metabolism
Organism: an organism or community that the file does not name
42 reactions and 34 genes.
The model file names no subsystems; reactions are grouped by the subsystem or pathway that their identifiers have in BiGG, VMH, KEGG or MetaCyc, so a group may be only a fragment of its pathway.

1. 2',3'-Cyclic CMP 3'-nucleotidohydrolase, EC 3.1.4.16
   H2O + 2',3'-Cyclic CMP => 3'-CMP  (cytosol_0)
   Genes: kb|g.2938.peg.361

2. ATP:nucleoside-diphosphate phosphatransferase, EC 2.7.4.6
   ATP + UDP <=> ADP + UTP  (cytosol_0)
   Genes: kb|g.2938.peg.1815

3. UTP:ammonia ligase(ADP-forming), EC 6.3.4.2
   ATP + NH3 + UTP <=> ADP + Phosphate + CTP + 2 H+  (cytosol_0)
   Genes: kb|g.2938.peg.460

4. ATP:nucleoside-diphosphate phosphatransferase, EC 2.7.4.6
   ATP + CDP <=> ADP + CTP  (cytosol_0)
   Genes: kb|g.2938.peg.1815

5. Ribonucleotide reductase: CTP, EC 1.17.4.2
   CTP + trdrd => H2O + dCTP + trdox  (cytosol_0)
   Genes: kb|g.2938.peg.384

6. ATP:nucleoside-diphosphate phosphatransferase, EC 2.7.4.6
   ATP + dCDP <=> ADP + dCTP  (cytosol_0)
   Genes: kb|g.2938.peg.1815

7. TRDR, EC 1.6.4.5, 1.8.1.9
   NADPH + H+ + trdox <=> NADP + trdrd  (cytosol_0)
   Genes: kb|g.2938.peg.2173

8. Ribonucleotide reductase: UTP, EC 1.17.4.2
   UTP + trdrd => H2O + dUTP + trdox  (cytosol_0)
   Genes: kb|g.2938.peg.384

9. ATP:nucleoside-diphosphate phosphatransferase, EC 2.7.4.6
   ATP + dUDP <=> ADP + dUTP  (cytosol_0)
   Genes: kb|g.2938.peg.1815

10. dUTP nucleotidohydrolase, EC 3.6.1.19, 3.6.1.23
   H2O + dUTP => PPi + dUMP  (cytosol_0)
   Genes: kb|g.2938.peg.2008

11. ATP:deoxyuridine 5'-phosphotransferase, EC 2.7.1.21
   ATP + Deoxyuridine <=> ADP + dUMP  (cytosol_0)
   Genes: kb|g.2938.peg.2071

12. 5,10-Methylenetetrahydrofolate:dUMP C-methyltransferase, EC 2.1.1.45
   5-10-Methylenetetrahydrofolate + dUMP => dTMP + Dihydrofolate  (cytosol_0)
   Genes: kb|g.2938.peg.633

13. ATP:thymidine 5'-phosphotransferase, EC 2.7.1.21
   ATP + Thymidine <=> ADP + dTMP  (cytosol_0)
   Genes: kb|g.2938.peg.2071

14. ATP:dTMP phosphotransferase, EC 2.7.4.12, 2.7.4.13, 2.7.4.9
   ATP + dTMP <=> ADP + dTDP  (cytosol_0)
   Genes: kb|g.2938.peg.1081

15. ATP:nucleoside-diphosphate phosphatransferase, EC 2.7.4.6
   ATP + dTDP <=> ADP + TTP  (cytosol_0)
   Genes: kb|g.2938.peg.1815

16. Thymidylate 5'-phosphohydrolase, EC 3.1.3.35, 3.1.3.5
   H2O + dTMP => Phosphate + H+ + Thymidine  (cytosol_0)
   Genes: (kb|g.2938.peg.848) or (kb|g.2938.peg.613) or (kb|g.2938.peg.179)

17. Thymidine:orthophosphate deoxyribosyltransferase, EC 2.4.2.2, 2.4.2.4
   Phosphate + H+ + Thymidine <=> Thymine + deoxyribose-1-phosphate  (cytosol_0)
   Genes: kb|g.2938.peg.669

18. deoxyuridine:orthophosphate 2-deoxy-D-ribosyltransferase, EC 2.4.2.1, 2.4.2.23, 2.4.2.3
   Phosphate + H+ + Deoxyuridine <=> Uracil + deoxyribose-1-phosphate  (cytosol_0)
   Genes: kb|g.2938.peg.871

19. UMP:pyrophosphate phosphoribosyltransferase, EC 2.4.2.9
   Uracil + PRPP => PPi + UMP  (cytosol_0)
   Genes: (kb|g.2938.peg.1700) and (kb|g.2938.peg.1700)

20. Uridine 5'-monophosphate phosphohydrolase, EC 3.1.3.5
   H2O + UMP => Phosphate + H+ + Uridine  (cytosol_0)
   Genes: (kb|g.2938.peg.848) or (kb|g.2938.peg.613) or (kb|g.2938.peg.179)

21. ATP:nucleoside-phosphate phosphotransferase, EC 2.7.4.14, 2.7.4.22, 2.7.4.4
   ATP + UMP <=> ADP + UDP  (cytosol_0)
   Genes: kb|g.2938.peg.1860

22. Uracil hydro-lyase (adding D-ribose 5-phosphate), EC 3.2.-.-, 4.2.1.70
   Uracil + ribose-5-phosphate => H2O + Pseudouridine 5'-phosphate  (cytosol_0)
   Genes: ((kb|g.2938.peg.583) and (kb|g.2938.peg.1166)) or unknown genes and (kb|g.2938.peg.2068) and (kb|g.2938.peg.1325) and unknown gene and (kb|g.2938.peg.733))

23. 5'-nucleotidase (dUMP), EC 3.1.3.5
   H2O + dUMP => Phosphate + H+ + Deoxyuridine  (cytosol_0)
   Genes: (kb|g.2938.peg.848) or (kb|g.2938.peg.613) or (kb|g.2938.peg.179)

24. ATP:dTMP phosphotransferase, EC 2.7.4.4, 2.7.4.9
   ATP + dUMP <=> ADP + dUDP  (cytosol_0)
   Genes: kb|g.2938.peg.1860

25. 2'-Deoxycytidine diphosphate:oxidized-thioredoxin 2'-oxidoreductase, EC 1.17.4.1
   CDP + trdrd => H2O + dCDP + trdox  (cytosol_0)
   Genes: (kb|g.2938.peg.684) or (kb|g.2938.peg.764)

26. ATP:CMP phosphotransferase, EC 2.7.4.14, 2.7.4.25
   ATP + dCMP <=> ADP + dCDP  (cytosol_0)
   Genes: kb|g.2938.peg.1182

27. 2'-Deoxyuridine 5'-diphosphate:oxidized-thioredoxin, EC 1.17.4.1
   UDP + trdrd => H2O + dUDP + trdox  (cytosol_0)
   Genes: (kb|g.2938.peg.684) or (kb|g.2938.peg.764)

28. UTP:ammonia ligase(ADP-forming), EC 6.3.4.2
   H2O + ATP + L-Glutamine + UTP => ADP + Phosphate + L-Glutamate + CTP + 2 H+  (cytosol_0)
   Genes: kb|g.2938.peg.460

29. Carbon-dioxide:L-glutamine amido-ligase (ADP-forming,, EC 6.3.5.5
   H2O + 2 ATP + L-Glutamine + H2CO3 <=> 2 ADP + Phosphate + L-Glutamate + H+ + Carbamoylphosphate  (cytosol_0)
   Genes: (kb|g.2938.peg.1072) and (kb|g.2938.peg.1469)

30. Carbamoyl-phosphate:L-aspartate carbamoyltransferase, EC 2.1.3.2
   L-Aspartate + Carbamoylphosphate => Phosphate + 2 H+ + N-Carbamoyl-L-aspartate  (cytosol_0)
   Genes: kb|g.2938.peg.1906

31. (S)-Dihydroorotate amidohydrolase, EC 3.5.2.3
   H2O + S-Dihydroorotate <=> H+ + N-Carbamoyl-L-aspartate  (cytosol_0)
   Genes: kb|g.2938.peg.1790

32. P1,P4-Bis(5'-nucleosyl)-tetraphosphate nucleotidohydrolase, EC 3.6.1.17
   H2O + UppppU => UTP + UMP  (cytosol_0)
   Genes: kb|g.2938.peg.799

33. (S)-Dihydroorotate:oxygen oxidoreductase, EC 1.3.3.1, 1.3.98.1
   O2 + S-Dihydroorotate => H2O2 + Orotate  (cytosol_0)
   Genes: (kb|g.2938.peg.1453) and (kb|g.2938.peg.1071)

34. Orotidine-5'-phosphate:pyrophosphate phosphoribosyltransferase, EC 2.4.2.10
   PRPP + Orotate => PPi + Orotidylic acid  (cytosol_0)
   Genes: kb|g.2938.peg.2317

35. Orotidine-5'-phosphate carboxy-lyase, EC 4.1.1.23
   H+ + Orotidylic acid => CO2 + UMP  (cytosol_0)
   Genes: kb|g.2938.peg.1214

36. Cytidine-5'-monophosphate phosphohydrolase, EC 3.1.3.5, 3.1.3.91
   H2O + CMP => Phosphate + H+ + Cytidine  (cytosol_0)
   Genes: (kb|g.2938.peg.848) or (kb|g.2938.peg.613) or (kb|g.2938.peg.179)

37. Cytidine aminohydrolase, EC 3.5.4.5
   H2O + H+ + Cytidine => NH3 + Uridine  (cytosol_0)
   Genes: kb|g.2938.peg.2087

38. ITP:cytidine 5'-phosphotransferase, EC 2.7.1.48
   ITP + Cytidine <=> CMP + IDP  (cytosol_0)
   Genes: kb|g.2938.peg.1182

39. ATP:CMP phosphotransferase, EC 2.7.4.14, 2.7.4.25
   ATP + CMP <=> ADP + CDP  (cytosol_0)
   Genes: kb|g.2938.peg.1182

40. 2',3'-Cyclic UMP 3'-nucleotidohydrolase, EC 3.1.4.16
   H2O + 2',3'-Cyclic UMP => 3'-UMP  (cytosol_0)
   Genes: kb|g.2938.peg.361

41. 2'-Deoxycytidine 5'-monophosphate phosphohydrolase, EC 3.1.3.-, 3.1.3.5
   H2O + dCMP => Phosphate + H+ + Deoxycytidine  (cytosol_0)
   Genes: (kb|g.2938.peg.848) or (kb|g.2938.peg.613) or (kb|g.2938.peg.179)

42. Deoxycytidine aminohydrolase, EC 3.5.4.14, 3.5.4.5
   H2O + H+ + Deoxycytidine => NH3 + Deoxyuridine  (cytosol_0)
   Genes: kb|g.2938.peg.2087

Genes: kb|g.2938.peg.1815, kb|g.2938.peg.1906, kb|g.2938.peg.2071, kb|g.2938.peg.1214, kb|g.2938.peg.361, kb|g.2938.peg.799, kb|g.2938.peg.2008, kb|g.2938.peg.2087, kb|g.2938.peg.1182, kb|g.2938.peg.460, kb|g.2938.peg.1700, kb|g.2938.peg.384, kb|g.2938.peg.583, kb|g.2938.peg.1166, kb|g.2938.peg.2068, kb|g.2938.peg.1325, kb|g.2938.peg.733, kb|g.2938.peg.1453, kb|g.2938.peg.1071, kb|g.2938.peg.848, kb|g.2938.peg.613, kb|g.2938.peg.179, kb|g.2938.peg.1081, kb|g.2938.peg.633, kb|g.2938.peg.1790, kb|g.2938.peg.684, kb|g.2938.peg.764, kb|g.2938.peg.669, kb|g.2938.peg.1072, kb|g.2938.peg.1469, kb|g.2938.peg.1860, kb|g.2938.peg.2173, kb|g.2938.peg.2317, kb|g.2938.peg.871